Organism: Enterobacter cancerogenus
Category: Metabolite Pathway / Metabolic
Propagated by homology from SMP0653493

Summary:
The metabolism of 1-Acyl-sn-glycero-3-phosphoethanolamine compounds represents a tightly coordinated sequence of biosynthetic and degradative processes that connect lipid metabolism with central carbon pathways such as glycolysis. The pathway typically begins with the formation of glycerol 3-phosphate, generated through the NADPH-dependent reduction of dihydroxyacetone phosphate (DHAP) by glycerol-3-phosphate dehydrogenase, linking the lipid pathway to glycolytic intermediates. This glycerol 3-phosphate then serves as a foundational scaffold for phospholipid biosynthesis. In the first acylation step, glycerol-3-phosphate acyltransferase transfers an acyl group from a corresponding acyl-CoA (such as lauroyl-, myristoyl-, or palmitoyl-CoA) to the sn-1 position, producing a lysophosphatidic acid (LysoPA) species. A second acyl chain, typically unsaturated, is added at the sn-2 position by 1-acylglycerol-3-phosphate O-acyltransferase, forming a fully acylated phosphatidic acid (PA). This PA is then activated by CDP-diglyceride synthetase using cytidine triphosphate (CTP) to yield CDP-diacylglycerol (CDP-DG), a key intermediate in the biosynthesis of phospholipids. Through the action of phosphatidylserine synthase, L-serine is incorporated to form phosphatidylserine (PS), which is subsequently decarboxylated by phosphatidylserine decarboxylase to produce phosphatidylethanolamine (PE). This PE can then undergo N-acylation of its ethanolamine headgroup, catalyzed by phospholipase A1, which transfers an additional acyl group (often saturated) from an acyl-CoA to form 1-Acyl-sn-glycero-3-phosphoethanolamine (N-acyl-PE). At this point, the N-acyl-PE molecule may function as a membrane-associated signaling or structural lipid. However, it can also be routed back into central metabolism. Glycerophosphoryl diester phosphodiesterase hydrolyzes the compound to yield 1-acyl-sn-glycerol 3-phosphate, ethanolamine, and a proton. The liberated ethanolamine is further catabolized by ethanolamine ammonia-lyase, which converts it into acetaldehyde and ammonia. Acetaldehyde is then oxidized by acetaldehyde dehydrogenase in the presence of NAD⁺ and Coenzyme A to form acetyl-CoA, a core metabolic intermediate that feeds directly into the TCA cycle or glycolysis via the acetyl-CoA.

Pathway: 1-Acyl-sn-glycero-3-phosphoglycerol (N-C12:0) metabolism (SMP0683441)